dimethyl sulfide biosynthesis from methionine in Nostoc punctiforme
Subsystem of Nostoc-punctiforme (paromita98/RECONSTRUCTION-OF-GENOME-SCALE-METABOLIC-MODEL), a genome-scale metabolic model of Nostoc punctiforme. It holds 4 reactions and 1 gene.

reaction | equation | compartment | EC | gene rule | PMID
L-methionine methanethiol-lyase (deaminating;2-oxobutanoate-forming) | H2O + L-Methionine => NH3 + MTTL + 2-Oxobutyrate | cytosol | 4.4.1.11 | NC_010628_1_7942964_7941672 | -
Selenomethionine methanethiol-lyase (deaminating) | H2O + Selenomethionine <=> NH3 + 2-Oxobutyrate + Methaneselenol | cytosol | 4.4.1.11 | NC_010628_1_7942964_7941672 | -
L-methionine methanethiol-lyase | L-Methionine <=> MTTL + 2-Aminobut-2-enoate | cytosol | 4.4.1.11 | NC_010628_1_7942964_7941672 | -
2-Aminobut-2-enoate aminohydrolase (spontaneous) | H2O + 2-Aminobut-2-enoate => NH3 + 2-Oxobutyrate | cytosol | 4.4.1.2 | NC_010628_1_7942964_7941672 | -